Glycerophospholipid metabolism in Klebsiella pneumoniae UHKPC29 (part 1 of 2)
Subsystem of AGORA2 Klebsiella pneumoniae UHKPC29, a genome-scale metabolic model of Klebsiella pneumoniae UHKPC29, version 2.01. It holds 210 reactions and 92 genes.
Reactions are grouped by the subsystem they have in other AGORA2 strains.

- 2-Acyl-1-(1-Alkenyl)-Sn-Glycero-3-Phosphate + H2O <=> 1-Alkenyl-2-acylglycerol + 2 H+ + phosphate in the cytoplasm. 2-Acyl-1-(1-alkenyl)-sn-glycero-3-phosphate hydrolase, encoded by WP_002911505.1.
- 1-Alkenyl-2-acylglycerol + CDPcholine <=> Choline plasmalogen + CMP + H+ in the cytoplasm. CDPcholine:1-alkenyl-2-acylglycerol cholinephosphotransferase, encoded by WP_004144121.1.
- 1-alkyl-sn-glycerol 3-phosphate(1-) + Acetyl-CoA + H+ <=> 2-Acetyl-1-alkyl-sn-glycero-3-phosphate + CoA in the cytoplasm. Acetyl-CoA:1-alkyl-sn-glycero-3-phosphate 2-O-acetyltransferase, encoded by WP_002902981.1 or WP_002901491.1 or HK47_RS24935 or HK47_RS15215.
- 14-methyl-hexa-decanoyl-ACP + CoA <=> acyl carrier protein + fa12coa,Anteiso-C17:0 CoA Anteisoheptadecanoyl-CoA in the cytoplasm. 14-methyl-hexa-decanoyl-ACP[acyl-carrier-protein] transferase (EC 2.3.1.180), encoded by WP_002899289.1 or HK47_RS08585 or HK47_RS19940.
- 2-methylbutanoyl-CoA(4-) + acyl carrier protein <=> 2-methylbutanoyl-ACP,2-methylbutyryl-ACP + CoA in the cytoplasm. 2-methylbutanoyl-CoA[acyl-carrier-protein] transferase (EC 2.3.1.180), encoded by HK47_RS19940 or HK47_RS08585 or WP_002899289.1.
- 12-methyl-tetra-decanoyl-ACP + CoA <=> acyl carrier protein + fa4coa,Anteiso-C15:0 CoA Anteisopentadecanoyl-CoA in the cytoplasm. 12-methyl-tetra-decanoyl-ACP[acyl-carrier-protein] transferase (EC 2.3.1.180), encoded by HK47_RS19940 or WP_002899289.1 or HK47_RS08585.
- acyl carrier protein + isobutyryl-CoA(4-) <=> 2-methylpropionyl-ACP,isobutyryl-ACP + CoA in the cytoplasm. 2-methylpropionyl-CoA[acyl-carrier-protein] transferase (EC 2.3.1.180), encoded by HK47_RS08585 or WP_002899289.1 or HK47_RS19940.
- 14-methyl-pentadecanoyl-ACP + CoA <=> acyl carrier protein + fa6coa,Iso-C16:0 CoA Isohexadecanoyl-CoA in the cytoplasm. 14-methyl-pentadecanoyl-ACP[acyl-carrier-protein] transferase (EC 2.3.1.180), encoded by HK47_RS19940 or WP_002899289.1 or HK47_RS08585.
- 15-methyl-hexa-decanoyl-ACP + CoA <=> acyl carrier protein + fa11coa, Iso-C17:0 CoA Isoheptadecanoyl-CoA in the cytoplasm. 15-methyl-hexa-decanoyl-ACP[acyl-carrier-protein] transferase (EC 2.3.1.180), encoded by HK47_RS19940 or HK47_RS08585 or WP_002899289.1.
- 13-methyl-tetra-decanoyl-ACP + CoA <=> acyl carrier protein + fa3coa,Iso-C15:0 CoA Isopentadecanoyl-CoA in the cytoplasm. 13-methyl-tetra-decanoyl-ACP[acyl-carrier-protein] transferase (EC 2.3.1.180), encoded by HK47_RS19940 or WP_002899289.1 or HK47_RS08585.
- 12-methyl-tridecanoyl-ACP + CoA <=> acyl carrier protein + fa1coa,Iso-C14:0 CoA Isotetradecanoyl-CoA in the cytoplasm. 12-methyl-tridecanoyl-ACP[acyl-carrier-protein] transferase (EC 2.3.1.180), encoded by HK47_RS19940 or WP_002899289.1 or HK47_RS08585.
- acyl carrier protein + Isovaleryl-CoA <=> 3-methylbutanoyl-ACP,isovaleryl-ACP + CoA in the cytoplasm. 3-methylbutanoyl-CoA[acyl-carrier-protein] transferase (EC 2.3.1.180), encoded by HK47_RS08585 or WP_002899289.1 or HK47_RS19940.
- CoA + Palmitoyl-ACP (n-C16:0ACP) <=> acyl carrier protein + Palmitoyl-CoA (n-C16:0CoA) in the cytoplasm. hexadecanoyl-ACP[acyl-carrier-protein] transferase (EC 2.3.1.180), encoded by HK47_RS19940 or WP_002899289.1 or HK47_RS08585.
- CoA + Octadecanoyl-ACP (n-C18:0ACP) <=> acyl carrier protein + Stearoyl-CoA (n-C18:0CoA) in the cytoplasm. stearyl-ACP[acyl-carrier-protein] transferase (EC 2.3.1.180), encoded by HK47_RS08585 or WP_002899289.1 or HK47_RS19940.
- CoA + Myristoyl-ACP (n-C14:0ACP) <=> acyl carrier protein + Tetradecanoyl-CoA (n-C14:0CoA) in the cytoplasm. tetradecanoyl-ACP[acyl-carrier-protein] transferase (EC 2.3.1.180), encoded by HK47_RS19940 or WP_002899289.1 or HK47_RS08585.
- 1-tetradecanoyl-sn-glycerol 3-phosphate + Tetradecanoyl-CoA (n-C14:0CoA) => CoA + 1,2-ditetradecanoyl-sn-glycerol 3-phosphate in the cytoplasm. myristoyl-1-acylglycerol-3-phosphate O-acyltransferase (EC 2.3.1.51), encoded by WP_002916826.1 or HK47_RS00460.
- CTP + H+ + 1,2-ditetradecanoyl-sn-glycerol 3-phosphate => CDP-1,2-ditetradecanoylglycerol + Diphosphate in the cytoplasm. CDP-diacylglycerol synthetase (n-C14:0) (EC 2.7.7.41), encoded by WP_002889318.1 or HK47_RS08340.
- CDP-1,2-ditetradecanoylglycerol + H2O => CMP + 2 H+ + 1,2-ditetradecanoyl-sn-glycerol 3-phosphate in the cytoplasm. CDP-Diacylglycerol pyrophostatase (n-C14:0) (EC 3.6.1.26), encoded by HK47_RS22100.
- CDP-1,2-ditetradecanoylglycerol + Glycerol 3-phosphate => CMP + H+ + Phosphatidylglycerophosphate (ditetradecanoyl, n-C14:0) in the cytoplasm. Phosphatidylglycerol synthase (n-C14:0) (EC 2.7.8.5), encoded by WP_002911537.1 or HK47_RS25785.
- H2O + Phosphatidylglycerophosphate (ditetradecanoyl, n-C14:0) => Phosphatidylglycerol (ditetradecanoyl, n-C14:0) + phosphate in the cytoplasm. phosphatidylglycerol phosphate phosphatase (n-C14:0) (EC 3.1.3.27), encoded by WP_004191729.1 or HK47_RS07320 or HK47_RS24650 or WP_002901779.1.
- 2 Phosphatidylglycerol (ditetradecanoyl, n-C14:0) <=> cardiolipin (tetratetradecanoyl, n-C14:0) + Glycerol in the cytoplasm. myristoyl-cardiolipin synthase (EC 2.7.8.-), encoded by HK47_RS04070 or HK47_RS03770.
- 2 Phosphatidylglycerol (dihexadecanoyl, n-C16:0) <=> cardiolipin (tetrahexadecanoyl, n-C16:0) + Glycerol in the cytoplasm. palmitoyl-cardiolipin synthase (EC 2.7.8.-), encoded by HK47_RS03770 or HK47_RS04070.
- 2 Phosphatidylglycerol (dioctadecanoyl, n-C18:0) <=> cardiolipin (tetraoctadecanoyl, n-C18:0) + Glycerol in the cytoplasm. stearoyl-cardiolipin synthase (EC 2.7.8.-), encoded by HK47_RS04070 or HK47_RS03770.
- 2 Phosphatidylglycerol (12-methyl-tetradecanoyl, anteiso-C15) <=> cardiolipin (12-methyl-tetradecanoyl, anteiso-C15) + Glycerol in the cytoplasm. anteisopentadecanoyl-cardiolipin synthase (EC 2.7.8.-), encoded by HK47_RS03770 or HK47_RS04070.
- 2 Phosphatidylglycerol (14-methyl-hexadecanoyl, anteiso-C17) <=> cardiolipin (14-methyl-hexadecanoyl, anteiso-C17) + Glycerol in the cytoplasm. anteisoheptadecanoyl-cardiolipin synthase (EC 2.7.8.-), encoded by HK47_RS04070 or HK47_RS03770.
- 2 Phosphatidylglycerol (12-methyltridecanoyl, iso-C14) <=> cardiolipin (12-methyl-tridecanoyl, iso-C14) + Glycerol in the cytoplasm. isotetradecanoyl-cardiolipin synthase (EC 2.7.8.-), encoded by HK47_RS03770 or HK47_RS04070.
- 2 Phosphatidylglycerol (13-methyltetradecanoyl, iso-C15) <=> cardiolipin (13-methyl-tetradecanoyl, iso-C15) + Glycerol in the cytoplasm. isopentadecanoyl-cardiolipin synthase (EC 2.7.8.-), encoded by HK47_RS04070 or HK47_RS03770.
- 2 Phosphatidylglycerol (14-methylpentadecanoyl, iso-C16) <=> cardiolipin (14-methyl-pentadecanoyl, iso-C16) + Glycerol in the cytoplasm. isohexadecanoyl-cardiolipin synthase (EC 2.7.8.-), encoded by HK47_RS04070 or HK47_RS03770.
- 2 Phosphatidylglycerol (15-methyl-hexadecanoyl, iso-C17) <=> cardiolipin (15-methyl-hexadecanoyl, iso-C17) + Glycerol in the cytoplasm. isoheptadecanoyl-cardiolipin synthase (EC 2.7.8.-), encoded by HK47_RS03770 or HK47_RS04070.
- Glycerol => 3-Hydroxypropanal + H2O in the cytoplasm. Glycerol dehydratase (EC 4.2.1.30), encoded by WP_002917670.1.
- Glycerol + NAD+ => glycerone + H+ + NADH in the cytoplasm. Glycerol dehydrogenase (EC 1.1.1.6), encoded by HK47_RS28470 or HK47_RS11380 or WP_002917681.1 or HK47_RS19215 or HK47_RS05020 or WP_004146274.1 or WP_002917681.1 or HK47_RS19215 or HK47_RS05020 or WP_004146274.1 or HK47_RS11380 or HK47_RS28470.
- ATP + glycerone => ADP + Dihydroxyacetone phosphate + H+ in the cytoplasm. dihydroxyacetone kinase (EC 2.7.1.29), encoded by HK47_RS11355.
- Dihydroxyacetone phosphate + H2O => glycerone + phosphate in the cytoplasm. Alkaline Phosphatase (EC 3.1.3.1), encoded by WP_004232385.1 or WP_002902516.1 or WP_002904861.1 or HK47_RS07095 or WP_002904854.1 or WP_004151530.1 or WP_002895889.1.
- Glycerol 3-phosphate + NAD+ <=> Dihydroxyacetone phosphate + H+ + NADH in the cytoplasm. Glycerol-3-Phosphate Dehydrogenase (NAD) (EC 1.1.1.94), encoded by HK47_RS22375 or HK47_RS22375.
- Acyl coenzyme A + Dihydroxyacetone phosphate <=> 1-acylglycerone 3-phosphate(2-) + CoA + H+ in the cytoplasm. Acyl-CoA:glycerone-phosphate O-acyltransferase, encoded by WP_004146576.1 or HK47_RS16345.
- Glycerol <=> H2O + (S)-lactaldehyde in the cytoplasm. Glycerol hydro-lyase (EC 4.2.1.30), encoded by WP_002917670.1.
- ATP + Glycerol => ADP + Glycerol 3-phosphate + H+ in the cytoplasm. Glycerol Kinase (EC 2.7.1.30), encoded by HK47_RS22080 or WP_002922944.1.
- Dodecanoyl-ACP (n-C12:0ACP) + Glycerol 3-phosphate => 1-acyl-sn-glycerol 3-phosphate(2-) + acyl carrier protein in the cytoplasm. glycerol-3-phosphate acyltransferase (C12:0) (EC 2.3.1.15), encoded by HK47_RS09995 or WP_002916866.1 or (HK47_RS00315 and HK47_RS0127170).
- 1-acyl-sn-glycerol 3-phosphate(2-) + Dodecanoyl-ACP (n-C12:0ACP) => acyl carrier protein + 1,2-didodecanoyl-sn-glycerol 3-phosphate in the cytoplasm. 1-tetradecanoyl-sn-glycerol 3-phosphate O-acyltransferase (n-C12:0) (EC 2.3.1.51), encoded by WP_002916826.1 or HK47_RS00460.
- CTP + H+ + 1,2-didodecanoyl-sn-glycerol 3-phosphate => CDP-1,2-didodecanoylglycerol + Diphosphate in the cytoplasm. CDP-diacylglycerol synthetase (n-C12:0) (EC 2.7.7.41), encoded by WP_002889318.1 or HK47_RS08340.
- CDP-1,2-didodecanoylglycerol + H2O => CMP + 2 H+ + 1,2-didodecanoyl-sn-glycerol 3-phosphate in the cytoplasm. CDP-Diacylglycerol pyrophostatase (n-C12:0) (EC 3.6.1.26), encoded by HK47_RS22100.
- CDP-1,2-didodecanoylglycerol + Glycerol 3-phosphate => CMP + H+ + Phosphatidylglycerophosphate (didodecanoyl, n-C12:0) in the cytoplasm. Phosphatidylglycerol synthase (n-C12:0) (EC 2.7.8.5), encoded by WP_002911537.1 or HK47_RS25785.
- H2O + Phosphatidylglycerophosphate (didodecanoyl, n-C12:0) => Phosphatidylglycerol (didodecanoyl, n-C12:0) + phosphate in the cytoplasm. phosphatidylglycerol phosphate phosphatase (n-C14:0) (EC 3.1.3.27), encoded by HK47_RS07320 or WP_004191729.1 or HK47_RS24650 or WP_002901779.1.
- CDP-1,2-didodecanoylglycerol + L-serine => CMP + H+ + phosphatidylserine (didodecanoyl, n-C12:0) in the cytoplasm. Phosphatidylserine syntase (n-C12:0) (EC 2.7.8.8), encoded by HK47_RS13490.
- H+ + phosphatidylserine (didodecanoyl, n-C12:0) => CO2 + phosphatidylethanolamine (didodecanoyl, n-C12:0) in the cytoplasm. Phosphatidylserine decarboxylase (n-C12:0) (EC 4.1.1.65), encoded by HK47_RS26015.
- 1-acyl-sn-glycerol 3-phosphate(2-) + H2O => laurate + Glycerol 3-phosphate + H+ in the cytoplasm. Lysophospholipase L1 (2-acylglycerophosphotidate, n-C12:0) (EC 3.1.1.5), encoded by HK47_RS12770 or WP_002883412.1.
- Glycerol 3-phosphate + Myristoyl-ACP (n-C14:0ACP) => 1-tetradecanoyl-sn-glycerol 3-phosphate + acyl carrier protein in the cytoplasm. glycerol-3-phosphate acyltransferase (C14:0) (EC 2.3.1.15), encoded by HK47_RS09995 or WP_002916866.1 or (HK47_RS0127170 and HK47_RS00315).
- 1-tetradecanoyl-sn-glycerol 3-phosphate + Myristoyl-ACP (n-C14:0ACP) => acyl carrier protein + 1,2-ditetradecanoyl-sn-glycerol 3-phosphate in the cytoplasm. 1-tetradecanoyl-sn-glycerol 3-phosphate O-acyltransferase (n-C14:0) (EC 2.3.1.51), encoded by HK47_RS00460 or WP_002916826.1.
- 1-tetradecanoyl-sn-glycerol 3-phosphate + H2O => Glycerol 3-phosphate + H+ + tetradecanoate (n-C14:0) in the cytoplasm. Lysophospholipase L1 (2-acylglycerophosphotidate, n-C14:0) (EC 3.1.1.5), encoded by HK47_RS12770 or WP_002883412.1.
- Glycerol 3-phosphate + cis-tetradec-7-enoyl-[acyl-carrier protein] (n-C14:1) => 1-tetradec-7-enoyl-sn-glycerol 3-phosphate + acyl carrier protein in the cytoplasm. glycerol-3-phosphate acyltransferase (C14:1) (EC 2.3.1.15), encoded by HK47_RS09995 or WP_002916866.1 or (HK47_RS0127170 and HK47_RS00315).
- 1-tetradec-7-enoyl-sn-glycerol 3-phosphate + cis-tetradec-7-enoyl-[acyl-carrier protein] (n-C14:1) => acyl carrier protein + 1,2-ditetradec-7-enoyl-sn-glycerol 3-phosphate in the cytoplasm. 1-tetradec-7-enoyl-sn-glycerol 3-phosphate O-acyltransferase (n-C14:1) (EC 2.3.1.51), encoded by HK47_RS00460 or WP_002916826.1.
- CTP + H+ + 1,2-ditetradec-7-enoyl-sn-glycerol 3-phosphate => CDP-1,2-ditetradec-7-enoylglycerol + Diphosphate in the cytoplasm. CDP-diacylglycerol synthetase (n-C14:1) (EC 2.7.7.41), encoded by WP_002889318.1 or HK47_RS08340.
- CDP-1,2-ditetradec-7-enoylglycerol + H2O => CMP + 2 H+ + 1,2-ditetradec-7-enoyl-sn-glycerol 3-phosphate in the cytoplasm. CDP-Diacylglycerol pyrophostatase (n-C14:1) (EC 3.6.1.26), encoded by HK47_RS22100.
- CDP-1,2-ditetradec-7-enoylglycerol + Glycerol 3-phosphate => CMP + H+ + Phosphatidylglycerophosphate (ditetradec-7-enoyl, n-C14:1) in the cytoplasm. Phosphatidylglycerol synthase (n-C14:1) (EC 2.7.8.5), encoded by HK47_RS25785 or WP_002911537.1.
- H2O + Phosphatidylglycerophosphate (ditetradec-7-enoyl, n-C14:1) => Phosphatidylglycerol (ditetradec-7-enoyl, n-C14:1) + phosphate in the cytoplasm. phosphatidylglycerol phosphate phosphatase (n-C14:1) (EC 3.1.3.27), encoded by WP_004191729.1 or HK47_RS07320 or HK47_RS24650 or WP_002901779.1.
- CDP-1,2-ditetradec-7-enoylglycerol + L-serine => CMP + H+ + phosphatidylserine (ditetradec-7-enoyl, n-C14:1) in the cytoplasm. Phosphatidylserine syntase (n-C14:1) (EC 2.7.8.8), encoded by HK47_RS13490.
- H+ + phosphatidylserine (ditetradec-7-enoyl, n-C14:1) => CO2 + phosphatidylethanolamine (ditetradec-7-enoyl, n-C14:1) in the cytoplasm. Phosphatidylserine decarboxylase (n-C14:1) (EC 4.1.1.65), encoded by HK47_RS26015.
- 1-tetradec-7-enoyl-sn-glycerol 3-phosphate + H2O => Glycerol 3-phosphate + H+ + tetradecenoate (n-C14:1) in the cytoplasm. Lysophospholipase L1 (2-acylglycerophosphotidate, n-C14:1) (EC 3.1.1.5), encoded by HK47_RS12770 or WP_002883412.1.
- Glycerol 3-phosphate + Palmitoyl-ACP (n-C16:0ACP) => 1-hexadecanoyl-sn-glycerol 3-phosphate + acyl carrier protein in the cytoplasm. glycerol-3-phosphate acyltransferase (C16:0) (EC 2.3.1.15), encoded by WP_002916866.1 or HK47_RS09995 or (HK47_RS0127170 and HK47_RS00315).
- 1-hexadecanoyl-sn-glycerol 3-phosphate + Palmitoyl-CoA (n-C16:0CoA) => CoA + 1,2-dihexadecanoyl-sn-glycerol 3-phosphate in the cytoplasm. palmitoyl-1-acylglycerol-3-phosphate O-acyltransferase (EC 2.3.1.51), encoded by WP_002916826.1 or HK47_RS00460.
- CTP + H+ + 1,2-dihexadecanoyl-sn-glycerol 3-phosphate => CDP-1,2-dihexadecanoylglycerol + Diphosphate in the cytoplasm. CDP-diacylglycerol synthetase (n-C16:0) (EC 2.7.7.41), encoded by WP_002889318.1 or HK47_RS08340.
- CDP-1,2-dihexadecanoylglycerol + H2O => CMP + 2 H+ + 1,2-dihexadecanoyl-sn-glycerol 3-phosphate in the cytoplasm. CDP-Diacylglycerol pyrophostatase (n-C16:0) (EC 3.6.1.26), encoded by HK47_RS22100.
- CDP-1,2-dihexadecanoylglycerol + Glycerol 3-phosphate => CMP + H+ + Phosphatidylglycerophosphate (dihexadecanoyl, n-C16:0) in the cytoplasm. Phosphatidylglycerol synthase (n-C16:0) (EC 2.7.8.5), encoded by WP_002911537.1 or HK47_RS25785.
- H2O + Phosphatidylglycerophosphate (dihexadecanoyl, n-C16:0) => Phosphatidylglycerol (dihexadecanoyl, n-C16:0) + phosphate in the cytoplasm. phosphatidylglycerol phosphate phosphatase (n-C16:0) (EC 3.1.3.27), encoded by HK47_RS07320 or WP_004191729.1 or HK47_RS24650 or WP_002901779.1.
- CDP-1,2-dihexadecanoylglycerol + L-serine => CMP + H+ + phosphatidylserine (dihexadecanoyl, n-C16:0) in the cytoplasm. Phosphatidylserine syntase (n-C16:0) (EC 2.7.8.8), encoded by HK47_RS13490.
- H+ + phosphatidylserine (dihexadecanoyl, n-C16:0) => CO2 + phosphatidylethanolamine (dihexadecanoyl, n-C16:0) in the cytoplasm. Phosphatidylserine decarboxylase (n-C16:0) (EC 4.1.1.65), encoded by HK47_RS26015.
- 1-hexadecanoyl-sn-glycerol 3-phosphate + Palmitoyl-ACP (n-C16:0ACP) => acyl carrier protein + 1,2-dihexadecanoyl-sn-glycerol 3-phosphate in the cytoplasm. 1-hexadecanoyl-sn-glycerol 3-phosphate O-acyltransferase (n-C16:0) (EC 2.3.1.51), encoded by HK47_RS00460 or WP_002916826.1.
- 1-hexadecanoyl-sn-glycerol 3-phosphate + H2O => Glycerol 3-phosphate + H+ + Hexadecanoate (n-C16:0) in the cytoplasm. Lysophospholipase L1 (2-acylglycerophosphotidate, n-C16:0) (EC 3.1.1.5), encoded by WP_002883412.1 or HK47_RS12770.
- Glycerol 3-phosphate + cis-hexadec-9-enoyl-[acyl-carrier protein] (n-C16:1) => 1-hexadec-9-enoyl-sn-glycerol 3-phosphate + acyl carrier protein in the cytoplasm. glycerol-3-phosphate acyltransferase (C16:1) (EC 2.3.1.15), encoded by WP_002916866.1 or HK47_RS09995 or (HK47_RS0127170 and HK47_RS00315).
- 1-hexadec-9-enoyl-sn-glycerol 3-phosphate + cis-hexadec-9-enoyl-[acyl-carrier protein] (n-C16:1) => acyl carrier protein + 1,2-dihexadec-9-enoyl-sn-glycerol 3-phosphate in the cytoplasm. 1-hexadec-7-enoyl-sn-glycerol 3-phosphate O-acyltransferase (n-C16:1) (EC 2.3.1.51), encoded by WP_002916826.1 or HK47_RS00460.
- CTP + H+ + 1,2-dihexadec-9-enoyl-sn-glycerol 3-phosphate => CDP-1,2-dihexadec-9-enoylglycerol + Diphosphate in the cytoplasm. CDP-diacylglycerol synthetase (n-C16:1) (EC 2.7.7.41), encoded by WP_002889318.1 or HK47_RS08340.
- CDP-1,2-dihexadec-9-enoylglycerol + H2O => CMP + 2 H+ + 1,2-dihexadec-9-enoyl-sn-glycerol 3-phosphate in the cytoplasm. CDP-Diacylglycerol pyrophostatase (n-C16:1) (EC 3.6.1.26), encoded by HK47_RS22100.
- CDP-1,2-dihexadec-9-enoylglycerol + Glycerol 3-phosphate => CMP + H+ + Phosphatidylglycerophosphate (dihexadec-9-enoyl, n-C16:1) in the cytoplasm. Phosphatidylglycerol synthase (n-C16:1) (EC 2.7.8.5), encoded by HK47_RS25785 or WP_002911537.1.
- H2O + Phosphatidylglycerophosphate (dihexadec-9-enoyl, n-C16:1) => Phosphatidylglycerol (dihexadec-9-enoyl, n-C16:1) + phosphate in the cytoplasm. phosphatidylglycerol phosphate phosphatase (n-C16:1) (EC 3.1.3.27), encoded by HK47_RS07320 or WP_004191729.1 or WP_002901779.1 or HK47_RS24650.
- CDP-1,2-dihexadec-9-enoylglycerol + L-serine => CMP + H+ + phosphatidylserine (dihexadec-9-enoyl, n-C16:1) in the cytoplasm. Phosphatidylserine syntase (n-C16:1) (EC 2.7.8.8), encoded by HK47_RS13490.
- H+ + phosphatidylserine (dihexadec-9-enoyl, n-C16:1) => CO2 + phosphatidylethanolamine (dihexadec-9enoyl, n-C16:1) in the cytoplasm. Phosphatidylserine decarboxylase (n-C16:1) (EC 4.1.1.65), encoded by HK47_RS26015.
- 1-hexadec-9-enoyl-sn-glycerol 3-phosphate + H2O => Glycerol 3-phosphate + H+ + Hexadecenoate (n-C16:1) in the cytoplasm. Lysophospholipase L1 (2-acylglycerophosphotidate, n-C16:1) (EC 3.1.1.5), encoded by WP_002883412.1 or HK47_RS12770.
- Glycerol 3-phosphate + Octadecanoyl-ACP (n-C18:0ACP) => 1-octadecanoyl-sn-glycerol 3-phosphate + acyl carrier protein in the cytoplasm. glycerol-3-phosphate acyltransferase (C18:0) (EC 2.3.1.15), encoded by WP_002916866.1 or HK47_RS09995 or (HK47_RS00315 and HK47_RS0127170).
- 1-octadecanoyl-sn-glycerol 3-phosphate + Stearoyl-CoA (n-C18:0CoA) => CoA + 1,2-dioctadecanoyl-sn-glycerol 3-phosphate in the cytoplasm. stearoyl-1-acylglycerol-3-phosphate O-acyltransferase (EC 2.3.1.51), encoded by WP_002916826.1 or HK47_RS00460.
- CTP + H+ + 1,2-dioctadecanoyl-sn-glycerol 3-phosphate => CDP-1,2-dioctadecanoylglycerol + Diphosphate in the cytoplasm. CDP-diacylglycerol synthetase (n-C18:0) (EC 2.7.7.41), encoded by WP_002889318.1 or HK47_RS08340.
- CDP-1,2-dioctadecanoylglycerol + H2O => CMP + 2 H+ + 1,2-dioctadecanoyl-sn-glycerol 3-phosphate in the cytoplasm. CDP-Diacylglycerol pyrophostatase (n-C18:0) (EC 3.6.1.26), encoded by HK47_RS22100.
- CDP-1,2-dioctadecanoylglycerol + Glycerol 3-phosphate => CMP + H+ + Phosphatidylglycerophosphate (dioctadecanoyl, n-C18:0) in the cytoplasm. Phosphatidylglycerol synthase (n-C18:0) (EC 2.7.8.5), encoded by HK47_RS25785 or WP_002911537.1.
- H2O + Phosphatidylglycerophosphate (dioctadecanoyl, n-C18:0) => Phosphatidylglycerol (dioctadecanoyl, n-C18:0) + phosphate in the cytoplasm. phosphatidylglycerol phosphate phosphatase (n-C18:0) (EC 3.1.3.27), encoded by WP_004191729.1 or HK47_RS07320 or WP_002901779.1 or HK47_RS24650.
- CDP-1,2-dioctadecanoylglycerol + L-serine => CMP + H+ + phosphatidylserine (dioctadecanoyl, n-C18:0) in the cytoplasm. Phosphatidylserine syntase (n-C18:0) (EC 2.7.8.8), encoded by HK47_RS13490.
- H+ + phosphatidylserine (dioctadecanoyl, n-C18:0) => CO2 + phosphatidylethanolamine (dioctadecanoyl, n-C18:0) in the cytoplasm. Phosphatidylserine decarboxylase (n-C18:0) (EC 4.1.1.65), encoded by HK47_RS26015.
- 1-octadecanoyl-sn-glycerol 3-phosphate + Octadecanoyl-ACP (n-C18:0ACP) => acyl carrier protein + 1,2-dioctadecanoyl-sn-glycerol 3-phosphate in the cytoplasm. 1-octadecanoyl-sn-glycerol 3-phosphate O-acyltransferase (n-C18:0) (EC 2.3.1.51), encoded by WP_002916826.1 or HK47_RS00460.
- 1-octadecanoyl-sn-glycerol 3-phosphate + H2O => Glycerol 3-phosphate + H+ + octadecanoate (n-C18:0) in the cytoplasm. Lysophospholipase L1 (2-acylglycerophosphotidate, n-C18:0) (EC 3.1.1.5), encoded by WP_002883412.1 or HK47_RS12770.
- Glycerol 3-phosphate + cis-octadec-11-enoyl-[acyl-carrier protein] (n-C18:1) => 1-octadec-11-enoyl-sn-glycerol 3-phosphate + acyl carrier protein in the cytoplasm. glycerol-3-phosphate acyltransferase (C18:1) (EC 2.3.1.15), encoded by WP_002916866.1 or HK47_RS09995 or (HK47_RS0127170 and HK47_RS00315).
- 1-octadec-11-enoyl-sn-glycerol 3-phosphate + cis-octadec-11-enoyl-[acyl-carrier protein] (n-C18:1) => acyl carrier protein + 1,2-dioctadec-11-enoyl-sn-glycerol 3-phosphate in the cytoplasm. 1-octadec-7-enoyl-sn-glycerol 3-phosphate O-acyltransferase (n-C18:1) (EC 2.3.1.51), encoded by HK47_RS00460 or WP_002916826.1.
- CTP + H+ + 1,2-dioctadec-11-enoyl-sn-glycerol 3-phosphate => CDP-1,2-dioctadec-11-enoylglycerol + Diphosphate in the cytoplasm. CDP-diacylglycerol synthetase (n-C18:1) (EC 2.7.7.41), encoded by HK47_RS08340 or WP_002889318.1.
- CDP-1,2-dioctadec-11-enoylglycerol + H2O => CMP + 2 H+ + 1,2-dioctadec-11-enoyl-sn-glycerol 3-phosphate in the cytoplasm. CDP-Diacylglycerol pyrophostatase (n-C18:1) (EC 3.6.1.26), encoded by HK47_RS22100.
- CDP-1,2-dioctadec-11-enoylglycerol + Glycerol 3-phosphate => CMP + H+ + Phosphatidylglycerophosphate (dioctadec-11-enoyl, n-C18:1) in the cytoplasm. Phosphatidylglycerol synthase (n-C18:1) (EC 2.7.8.5), encoded by HK47_RS25785 or WP_002911537.1.
- H2O + Phosphatidylglycerophosphate (dioctadec-11-enoyl, n-C18:1) => Phosphatidylglycerol (dioctadec-11-enoyl, n-C18:1) + phosphate in the cytoplasm. phosphatidylglycerol phosphate phosphatase (n-C18:1) (EC 3.1.3.27), encoded by WP_004191729.1 or HK47_RS07320 or WP_002901779.1 or HK47_RS24650.
- CDP-1,2-dioctadec-11-enoylglycerol + L-serine => CMP + H+ + phosphatidylserine (dioctadec-11-enoyl, n-C18:1) in the cytoplasm. Phosphatidylserine syntase (n-C18:1) (EC 2.7.8.8), encoded by HK47_RS13490.
- H+ + phosphatidylserine (dioctadec-11-enoyl, n-C18:1) => CO2 + phosphatidylethanolamine (dioctadec-11-enoyl, n-C18:1) in the cytoplasm. Phosphatidylserine decarboxylase (n-C18:1) (EC 4.1.1.65), encoded by HK47_RS26015.
- 1-octadec-11-enoyl-sn-glycerol 3-phosphate + H2O => Glycerol 3-phosphate + H+ + octadecenoate (n-C18:1) in the cytoplasm. Lysophospholipase L1 (2-acylglycerophosphotidate, n-C18:1) (EC 3.1.1.5), encoded by HK47_RS12770 or WP_002883412.1.
- fa4coa,Anteiso-C15:0 CoA Anteisopentadecanoyl-CoA + Glycerol 3-phosphate + H+ => 1-anteisopentadecanoyl-sn-glycerol 3-phosphate (12-methyl-tetradecanoyl, anteiso-C15) + CoA in the cytoplasm. anteisopentadecanoyl-glycerol-3-phosphate O-acyltransferase (EC 2.3.1.15), encoded by WP_002916866.1 or HK47_RS09995 or (HK47_RS00315 and HK47_RS0127170).
- 1-anteisopentadecanoyl-sn-glycerol 3-phosphate (12-methyl-tetradecanoyl, anteiso-C15) + fa4coa,Anteiso-C15:0 CoA Anteisopentadecanoyl-CoA => CoA + H+ + 1,2-dianteisopentadecanoyl-sn-glycerol 3-phosphate (12-methyl-tetradecanoyl, anteiso-C15) in the cytoplasm. anteisopentadecanoyl-1-acylglycerol-3-phosphate O-acyltransferase (EC 2.3.1.51), encoded by HK47_RS00460 or WP_002916826.1.
- CTP + H+ + 1,2-dianteisopentadecanoyl-sn-glycerol 3-phosphate (12-methyl-tetradecanoyl, anteiso-C15) => CDP-1,2-dianteisopentadecanoylglycerol (12-methyl-tetradecanoyl, anteiso-C15) + Diphosphate in the cytoplasm. anteisopentadecanoyl-phosphatidate cytidylyltransferase (EC 2.7.7.41), encoded by HK47_RS08340 or WP_002889318.1.
- CDP-1,2-dianteisopentadecanoylglycerol (12-methyl-tetradecanoyl, anteiso-C15) + Glycerol 3-phosphate => CMP + H+ + Phosphatidylglycerophosphate (12-methyl-tetradecanoyl, anteiso-C15) in the cytoplasm. anteisopentadecanoyl-CDPdiacylglycerolsn-glycerol-3-phosphate 3-phosphatidyltransferase (EC 2.7.8.5), encoded by HK47_RS25785 or WP_002911537.1.
- H2O + Phosphatidylglycerophosphate (12-methyl-tetradecanoyl, anteiso-C15) => Phosphatidylglycerol (12-methyl-tetradecanoyl, anteiso-C15) + phosphate in the cytoplasm. anteisopentadecanoyl-Phosphatidylglycerophosphate phosphohydrolase (EC 3.1.3.27), encoded by WP_004191729.1 or HK47_RS07320 or HK47_RS24650 or WP_002901779.1.
- CDP-1,2-dianteisopentadecanoylglycerol (12-methyl-tetradecanoyl, anteiso-C15) + L-serine => CMP + H+ + Phosphatidylserine (12-methyl-tetradecanoyl, anteiso-C15) in the cytoplasm. anteisopentadecanoyl-CDPdiacylglycerol-serine O-phosphatidyltransferase (EC 2.7.8.8), encoded by HK47_RS13490.
- H+ + Phosphatidylserine (12-methyl-tetradecanoyl, anteiso-C15) => CO2 + Phosphatidylethanolamine (12-methyl-tetradecanoyl, anteiso-C15) in the cytoplasm. anteisopentadecanoyl-phosphatidylserine decarboxylase (EC 4.1.1.65), encoded by HK47_RS26015.
- fa12coa,Anteiso-C17:0 CoA Anteisoheptadecanoyl-CoA + Glycerol 3-phosphate => 1-anteisoheptadecanoyl-sn-glycerol 3-phosphate (14-methyl-hexadecanoyl, anteiso-C17) + CoA in the cytoplasm. anteisoheptadecanoyl-glycerol-3-phosphate O-acyltransferase (EC 2.3.1.15), encoded by HK47_RS09995 or WP_002916866.1 or (HK47_RS00315 and HK47_RS0127170).
- 1-anteisoheptadecanoyl-sn-glycerol 3-phosphate (14-methyl-hexadecanoyl, anteiso-C17) + fa12coa,Anteiso-C17:0 CoA Anteisoheptadecanoyl-CoA => CoA + 1,2-dianteisoheptadecanoyl-sn-glycerol 3-phosphate (14-methyl-hexadecanoyl, anteiso-C17) in the cytoplasm. anteisoheptadecanoyl-1-acylglycerol-3-phosphate O-acyltransferase (EC 2.3.1.51), encoded by HK47_RS00460 or WP_002916826.1.
- CTP + H+ + 1,2-dianteisoheptadecanoyl-sn-glycerol 3-phosphate (14-methyl-hexadecanoyl, anteiso-C17) => CDP-1,2-dianteisoheptadecanoylglycerol (14-methyl-hexadecanoyl, anteiso-C17) + Diphosphate in the cytoplasm. anteisoheptadecanoyl-phosphatidate cytidylyltransferase (EC 2.7.7.41), encoded by WP_002889318.1 or HK47_RS08340.
- CDP-1,2-dianteisoheptadecanoylglycerol (14-methyl-hexadecanoyl, anteiso-C17) + Glycerol 3-phosphate => CMP + H+ + Phosphatidylglycerophosphate (14-methyl-hexadecanoyl, anteiso-C17) in the cytoplasm. anteisoheptadecanoyl-CDPdiacylglycerolsn-glycerol-3-phosphate 3-phosphatidyltransferase (EC 2.7.8.5), encoded by HK47_RS25785 or WP_002911537.1.
- H2O + Phosphatidylglycerophosphate (14-methyl-hexadecanoyl, anteiso-C17) => Phosphatidylglycerol (14-methyl-hexadecanoyl, anteiso-C17) + phosphate in the cytoplasm. anteisoheptadecanoyl-Phosphatidylglycerophosphate phosphohydrolase (EC 3.1.3.27), encoded by HK47_RS07320 or WP_004191729.1 or WP_002901779.1 or HK47_RS24650.